UDP-alpha-D-glucose biosynthesis I in an organism or community that the file does not name
Subsystem of GCA_013393365.1 (dienerlab/2026_strain_course), a genome-scale metabolic model of an organism or community that the file does not name. It holds 7 reactions and 3 genes.

- UTP + Glucose-1-phosphate ⇌ PPi + UDP-glucose in the cytosol. UTP:alpha-D-glucose-1-phosphate uridylyltransferase (EC 2.7.7.64, 2.7.7.9), encoded by AP022321_1_1156.
- Glucose-1-phosphate ⇌ D-glucose-6-phosphate in the cytosol. alpha-D-Glucose 1-phosphate 1,6-phosphomutase (EC 5.4.2.2), encoded by AP022321_1_1503.
- Ribose 1-phosphate ⇌ ribose-5-phosphate in the cytosol. D-Ribose 1,5-phosphomutase (EC 5.4.2.2), encoded by AP022321_1_1040 or AP022321_1_1503.
- alpha-D-Hexose 1-phosphate ⇌ alpha-D-Hexose 6-phosphate in the cytosol. alpha-D-Hexose 1-phosphate 1,6-phosphomutase (EC 5.4.2.2), encoded by AP022321_1_1503.
- UTP + beta-L-Arabinose 1-phosphate ⇌ PPi + UDP-L-arabinose in the cytosol. UTP:beta-L-arabinose-1-phosphate uridylyltransferase (EC 2.7.7.64, 2.7.7.9), encoded by AP022321_1_1156.
- Glucose-1-phosphate ⇌ beta-D-Glucose 6-phosphate in the cytosol. alpha-D-glucose 1,6-phosphomutase (EC 5.4.2.2), encoded by AP022321_1_1503.
- Ribose 1-phosphate ⇌ alpha-D-Ribose 5-phosphate in the cytosol. D-Ribose 1,5-phosphomutase (EC 5.4.2.2), encoded by AP022321_1_1040 or AP022321_1_1503.